One subsystem of Path2Models BMID000000142435, a genome-scale metabolic model of Serratia marcescens FGI94: 15 reactions and 11 genes.
The model assigns no subsystems; reactions are grouped by the KEGG pathway of their KEGG reaction, so a group may be only a fragment of its pathway. Arrows are two-way because the pipeline did not curate directions.

1. 1-Deoxy-D-xylulose-5-phosphate pyruvate-lyase (carboxylating), EC 2.2.1.7
   H(+) + pyruvate + D-glyceraldehyde 3-phosphate <=> CO(2) + 1-deoxy-D-xylulose 5-phosphate(2-)  (intracellular)
   Genes: D781_0990

2. 1-Deoxy-D-xylulose-5-phosphate isomeroreductase, EC 1.1.1.267
   H(+) + NADPH + 1-deoxy-D-xylulose 5-phosphate(2-) <=> 2-C-methyl-D-erythritol 4-phosphate(2-) + NADP(+)  (intracellular)
   Genes: D781_3524

3. CTP: 2-C-Methyl-D-erythritol 4-phosphate cytidylyltransferase, EC 2.7.7.60
   H(+) + diphosphate(3-) + 4-CDP-2-C-methyl-D-erythritol(2-) <=> H(+) + 2-C-methyl-D-erythritol 4-phosphate(2-) + CTP(3-)  (intracellular)
   Genes: D781_0780

4. dimethyallyl diphosphate:NADP+ oxidoreductase, EC 1.17.1.2
   Dimethylallyl diphosphate + H2O + NADP(+) <=> H(+) + NADPH + 1-hydroxy-2-methyl-2-(E)-butenyl 4-diphosphate  (intracellular)
   Genes: D781_0651

5. (E)-4-hydroxy-3-methylbut-2-en-1-yl-diphosphate:oxidized ferredoxin oxidoreductase (hydrating), EC 1.17.7.1
   H(+) + 2-C-methyl-D-erythritol 2,4-cyclic diphosphate(2-) + 2 reduced ferredoxin <=> 2 oxidized ferredoxin + H2O + 1-hydroxy-2-methyl-2-(E)-butenyl 4-diphosphate  (intracellular)
   Genes: D781_3362

6. R08210, EC 1.17.1.2
   Dimethylallyl diphosphate + H2O + NAD(+) <=> H(+) + NADH(2-) + 1-hydroxy-2-methyl-2-(E)-butenyl 4-diphosphate  (intracellular)
   Genes: D781_0651

7. isopentenyl-diphosphate:NAD(P)+ oxidoreductase, EC 1.17.1.2
   H2O + NADP(+) + Isopentenyl diphosphate <=> H(+) + NADPH + 1-hydroxy-2-methyl-2-(E)-butenyl 4-diphosphate  (intracellular)
   Genes: D781_0651

8. isopentenyl-diphosphate:NAD+ oxidoreductase, EC 1.17.1.2
   H2O + NAD(+) + Isopentenyl diphosphate <=> H(+) + NADH(2-) + 1-hydroxy-2-methyl-2-(E)-butenyl 4-diphosphate  (intracellular)
   Genes: D781_0651

9. ATP:4-(Cytidine 5'-diphospho)-2-C-methyl-D-erythritol 2-phosphotransferase, EC 2.7.1.148
   H(+) + 4-CDP-2-C-methyl-D-erythritol 2-phosphate + ADP <=> 4-CDP-2-C-methyl-D-erythritol(2-) + ATP  (intracellular)
   Genes: D781_2559

10. 2-Phospho-4-(cytidine 5'-diphospho)-2-C-methyl-D-erythritol CMP-lyase (cyclizing), EC 4.6.1.12
   4-CDP-2-C-methyl-D-erythritol 2-phosphate <=> 2-C-methyl-D-erythritol 2,4-cyclic diphosphate(2-) + CMP  (intracellular)
   Genes: D781_0781

11. Isopentenyl-diphosphate delta3-delta2-isomerase, EC 5.3.3.2
   Dimethylallyl diphosphate <=> Isopentenyl diphosphate  (intracellular)
   Genes: D781_1550

12. GPPSYN-RXN, EC 2.5.1.1, 2.5.1.10, 2.5.1.29
   Dimethylallyl diphosphate + Isopentenyl diphosphate <=> Geranyl diphosphate + diphosphate(3-)  (intracellular)
   Genes: D781_0991

13. Geranyl-diphosphate:isopentenyl-diphosphate geranyltrans-transferase, EC 2.5.1.1, 2.5.1.10, 2.5.1.29
   Geranyl diphosphate + Isopentenyl diphosphate <=> diphosphate(3-) + Farnesyl diphosphate  (intracellular)
   Genes: D781_0991

14. (2E,6E)-farnesyl-diphosphate:isopentenyl-diphosphate cistransferase (adding 8 isopentenyl units), EC 2.5.1.31
   Farnesyl diphosphate + 8 Isopentenyl diphosphate <=> 8 diphosphate(3-) + Undecaprenyl diphosphate  (intracellular)
   Genes: D781_3523

15. (2E,6E)-farnesyl-diphosphate:isopentenyl-diphosphate farnesyltranstransferase (adding 5 isopentenyl units), EC 2.5.1.90
   Farnesyl diphosphate + 5 Isopentenyl diphosphate <=> 5 diphosphate(3-) + all-trans-Octaprenyl diphosphate  (intracellular)
   Genes: D781_0375

Genes: D781_0990, D781_3524, D781_0780, D781_2559, D781_0781, D781_3362, D781_0651, D781_1550, D781_0991, D781_3523, D781_0375

Subsystem: Terpenoid backbone biosynthesis